One subsystem of AGORA2 Escherichia coli 2866350, a genome-scale metabolic model of Escherichia coli 2866350, version 2.01: 49 reactions and 40 genes.

1. R07384
   CMP + 2 H+ + Plasmenylethanolamine <-> 1-Alkenyl-2-acylglycerol + CDP-ethanolamine(1-)  (cytosol)
   Genes: EC2866350_RS01845 or WP_000964131.1

2. Ethanolamine ammonia-lyase, EC 4.3.1.7
   Ethanolamine -> Acetaldehyde + Ammonium  (cytosol)
   Genes: (WP_000769961.1 or EC2866350_RS14625) or (WP_000372364.1 or EC2866350_RS14620) or (WP_000423729.1 or EC2866350_RS07970)

3. Ethanolamine phosphorylase, EC 4.99.1.-
   Ethanolamine + phosphate -> (2-Aminoethyl)phosphonate + Hydrogen peroxide  (cytosol)
   Genes: EC2866350_RS20160

4. glucosamine-1-phosphate N-acetyltransferase, EC 2.3.1.157
   Acetyl-CoA + D-Glucosamine 1-phosphate -> N-Acetyl-D-glucosamine 1-phosphate + CoA + H+  (cytosol)
   Genes: 1116027.3.4291_5_4.peg

5. glutamine synthetase (uaaAgld), EC 6.3.1.2
   ATP + Ammonium + Undecaprenyl-diphospho-N-acetylmuramoyl-(N-acetylglucosamine)-L-alanyl-D-glutamyl-L-lysyl-D-alanyl-D-alanine -> ADP + H+ + phosphate + Undecaprenyl-diphospho-N-acetylmuramoyl-(N-acetylglucosamine)-L-alanyl-D-glutaminyl-L-lysyl-D-alanyl-D-alanine  (cytosol)
   Genes: EC2866350_RS22685

6. 3-hydroxybutyryl-CoA dehydrogenase, EC 1.1.1.157
   3-hydroxyadipyl-CoA + NAD+ -> 2 H+ + NADH + 3-Oxoadipyl-CoA  (cytosol)

7. Hexadecanoyl(palmitoyl)-glycerol-3-phosphate O-acyltransferase
   Glycerol 3-phosphate + fa6coa,Iso-C16:0 CoA Isohexadecanoyl-CoA <-> 1-hexadecanoyl-sn-glycerol 3-phosphate + CoA  (cytosol)
   Genes: (EC2866350_RS23630 or WP_001272796.1) or (EC2866350_RS18665 and EC2866350_RS07405)

8. phosphoglucosamine mutase, EC 5.4.2.10
   D-Glucosamine 1-phosphate <-> D-Glucosamine 6-phosphate  (cytosol)
   Genes: 1116027.3.3754_3.peg

9. Polyglycerol-phosphate alpha-glucosyltransferase
   Prenol-45n teichoic acid + 45 UDPglucose <-> 45 H+ + Prenol-45n teichoic acid-glucose substituted + 45 UDP  (cytosol)
   Genes: EC2866350_RS12765

10. Stearoyl-glycerol-3-phosphate O-acyltransferase
   Glycerol 3-phosphate + Stearoyl-CoA (n-C18:0CoA) -> 1-octadecanoyl-sn-glycerol 3-phosphate + CoA  (cytosol)
   Genes: (WP_001272796.1 or EC2866350_RS23630) or (EC2866350_RS07405 and EC2866350_RS18665)

11. Tetradecanoyl-CoA(myristoyl)-glycerol-3-phosphate O-acyltransferase
   Glycerol 3-phosphate + Tetradecanoyl-CoA (n-C14:0CoA) <-> 1-tetradecanoyl-sn-glycerol 3-phosphate + CoA  (cytosol)
   Genes: (EC2866350_RS23630 or WP_001272796.1) or (EC2866350_RS07405 and EC2866350_RS18665)

12. dTDP-4-amino-4,6-dideoxy-D-glucose transaminase, EC 2.6.1.59
   dTDP-4-dehydro-6-deoxy-alpha-D-glucose(2-) + L-glutamate -> 2-Oxoglutarate + dTDP-4-amino-4,6-dideoxy-D-galactose  (cytosol)
   Genes: EC2866350_RS22295

13. dTDP-4-amino-4,6-dideoxy-D-glucose acetyltransferase, EC 2.3.1.210
   Acetyl-CoA + dTDP-4-amino-4,6-dideoxy-D-galactose -> CoA + dTDP-4-acetamido-4,6-dideoxy-D-galactose + H+  (cytosol)
   Genes: EC2866350_RS22290

14. DTDP-4-Dehydrorhamnose 3, 5-Epimerase, EC 5.1.3.13
   dTDP-4-dehydro-6-deoxy-alpha-D-glucose(2-) -> dTDP-4-dehydro-6-deoxy-L-mannose(2-)  (cytosol)
   Genes: WP_001100786.1 or EC2866350_RS12810

15. Myristoyl-lipoteichoic acid synthesis n=24 linked glucose substituted
   Myristoyllipoteichoic acid (n=24), linked, unsubstituted + 24 UDPglucose <-> 24 H+ + Myristoyllipoteichoic acid (n=24), linked, glucose substituted + 24 UDP  (cytosol)
   Genes: EC2866350_RS12765

16. Palmitoyl-lipoteichoic acid synthesis n=24 linked glucose substituted
   Palmitoyllipoteichoic acid (n=24), linked, unsubstituted + 24 UDPglucose <-> 24 H+ + Palmitoyllipoteichoic acid (n=24), linked, glucose substituted + 24 UDP  (cytosol)
   Genes: EC2866350_RS12765

17. Stearoyl-lipoteichoic acsd synthesis n=24 linked glucose substituted
   Stearoyllipoteichoic acid (n=24), linked, unsubstituted + 24 UDPglucose <-> 24 H+ + Stearoyllipoteichoic acid (n=24), linked, glucose substituted + 24 UDP  (cytosol)
   Genes: EC2866350_RS12765

18. Anteisopentadecanoyl-lipoteichoic acid synthesis n=24 linked glucose substituted
   Anteisopentadecanoyllipoteichoic acid (n=24), linked, unsubstituted + 24 UDPglucose <-> Anteisopentadecanoyllipoteichoic acid (n=24), linked, glucose substituted + 24 H+ + 24 UDP  (cytosol)
   Genes: EC2866350_RS12765

19. Anteisoheptadecanoyl-lipoteichoic acid synthesis n=24 linked glucose substituted
   Anteisoheptadecanoyllipoteichoic acid (n=24), linked, unsubstituted + 24 UDPglucose <-> Anteisoheptadecanoyllipoteichoic acid (n=24), linked, glucose substituted + 24 H+ + 24 UDP  (cytosol)
   Genes: EC2866350_RS12765

20. Isotetradecanoyl-lipoteichoic acid synthesis n=24 linked glucose substituted
   Isotetradecanoyllipoteichoic acid (n=24), linked, unsubstituted + 24 UDPglucose <-> 24 H+ + Isotetradecanoyllipoteichoic acid (n=24), linked, glucose substituted + 24 UDP  (cytosol)
   Genes: EC2866350_RS12765

21. Isopentadecanoyl-lipoteichoic acid synthesis n=24 linked glucose substituted
   Isopentadecanoyllipoteichoic acid (n=24), linked, unsubstituted + 24 UDPglucose <-> 24 H+ + Isopentadecanoyllipoteichoic acid (n=24), linked, glucose substituted + 24 UDP  (cytosol)
   Genes: EC2866350_RS12765

22. Isohexadecanoyl-lipoteichoic acid synthesis n=24 linked glucose substituted
   Isohexadecanoyllipoteichoic acid (n=24), linked, unsubstituted + 24 UDPglucose <-> 24 H+ + Isohexadecanoyllipoteichoic acid (n=24), linked, glucose substituted + 24 UDP  (cytosol)
   Genes: EC2866350_RS12765

23. Isoheptadecanoyl-lipoteichoic acid synthesis n=24 linked glucose substituted
   Isoheptadecanoyllipoteichoic acid (n=24), linked, unsubstituted + 24 UDPglucose <-> 24 H+ + Isoheptadecanoyllipoteichoic acid (n=24), linked, glucose substituted + 24 UDP  (cytosol)
   Genes: EC2866350_RS12765

24. myristoyl-lipoteichoic acid synthesis (n=24), linked, N-acetylglucosamine substituted, EC 2.7.8.-
   Myristoyllipoteichoic acid (n=24), linked, unsubstituted + 24 UDP-N-acetyl-alpha-D-glucosamine(2-) <-> 24 H+ + Myristoyllipoteichoic acid (n=24), linked, N-acetyl-D-glucosamine + 24 UDP  (cytosol)
   Genes: EC2866350_RS22260

25. palmitoyl-lipoteichoic acid synthesis (n=24), linked, N-acetylglucosamine substituted, EC 2.7.8.-
   Palmitoyllipoteichoic acid (n=24), linked, unsubstituted + 24 UDP-N-acetyl-alpha-D-glucosamine(2-) <-> 24 H+ + Palmitoyllipoteichoic acid (n=24), linked, N-acetyl-D-glucosamine + 24 UDP  (cytosol)
   Genes: EC2866350_RS22260

26. stearoyl-lipoteichoic acid synthesis (n=24), linked, N-acetylglucosamine substituted, EC 2.7.8.-
   Stearoyllipoteichoic acid (n=24), linked, unsubstituted + 24 UDP-N-acetyl-alpha-D-glucosamine(2-) <-> 24 H+ + Stearoyllipoteichoic acid (n=24), linked, N-acetyl-D-glucosamine + 24 UDP  (cytosol)
   Genes: EC2866350_RS22260

27. anteisopentadecanoyl-lipoteichoic acid synthesis (n=24), linked, N-acetylglucosamine substituted, EC 2.7.8.-
   Anteisopentadecanoyllipoteichoic acid (n=24), linked, unsubstituted + 24 UDP-N-acetyl-alpha-D-glucosamine(2-) <-> Anteisopentadecanoyllipoteichoic acid (n=24), linked, N-acetyl-D-glucosamine + 24 H+ + 24 UDP  (cytosol)
   Genes: EC2866350_RS22260

28. anteisoheptadecanoyl-lipoteichoic acid synthesis (n=24), linked, N-acetylglucosamine substituted, EC 2.7.8.-
   Anteisoheptadecanoyllipoteichoic acid (n=24), linked, unsubstituted + 24 UDP-N-acetyl-alpha-D-glucosamine(2-) <-> Anteisoheptadecanoyllipoteichoic acid (n=24), linked, N-acetyl-D-glucosamine + 24 H+ + 24 UDP  (cytosol)
   Genes: EC2866350_RS22260

29. isotetradecanoyl-lipoteichoic acid synthesis (n=24), linked, N-acetylglucosamine substituted, EC 2.7.8.-
   Isotetradecanoyllipoteichoic acid (n=24), linked, unsubstituted + 24 UDP-N-acetyl-alpha-D-glucosamine(2-) <-> 24 H+ + Isotetradecanoyllipoteichoic acid (n=24), linked, N-acetyl-D-glucosamine + 24 UDP  (cytosol)
   Genes: EC2866350_RS22260

30. isopentadecanoyl-lipoteichoic acid synthesis (n=24), linked, N-acetylglucosamine substituted, EC 2.7.8.-
   Isopentadecanoyllipoteichoic acid (n=24), linked, unsubstituted + 24 UDP-N-acetyl-alpha-D-glucosamine(2-) <-> 24 H+ + Isopentadecanoyllipoteichoic acid (n=24), linked, N-acetyl-D-glucosamine + 24 UDP  (cytosol)
   Genes: EC2866350_RS22260

31. isohexadecanoyl-lipoteichoic acid synthesis (n=24), linked, N-acetylglucosamine substituted, EC 2.7.8.-
   Isohexadecanoyllipoteichoic acid (n=24), linked, unsubstituted + 24 UDP-N-acetyl-alpha-D-glucosamine(2-) <-> 24 H+ + Isohexadecanoyllipoteichoic acid (n=24), linked, N-acetyl-D-glucosamine + 24 UDP  (cytosol)
   Genes: EC2866350_RS22260

32. isoheptadecanoyl-lipoteichoic acid synthesis (n=24), linked, N-acetylglucosamine substituted, EC 2.7.8.-
   Isoheptadecanoyllipoteichoic acid (n=24), linked, unsubstituted + 24 UDP-N-acetyl-alpha-D-glucosamine(2-) <-> 24 H+ + Isoheptadecanoyllipoteichoic acid (n=24), linked, N-acetyl-D-glucosamine + 24 UDP  (cytosol)
   Genes: EC2866350_RS22260

33. UDP-N-acetylenolpyruvoylglucosamine reductase, EC 1.1.1.158
   H+ + NADPH + UDP-N-acetyl-3-O-(1-carboxyvinyl)-D-glucosamine -> NADP+ + UDP-N-acetylmuramate  (cytosol)
   Genes: WP_001016682.1 or EC2866350_RS02430

34. UDP-N-acetylmuramoyl-L-alanine synthetase, EC 6.3.2.8
   L-alanine + ATP + UDP-N-acetylmuramate -> ADP + H+ + phosphate + UDP-N-acetylmuramoyl-L-alanine  (cytosol)
   Genes: EC2866350_RS01865 or (WP_000919231.1 or WP_000044868.1)

35. UDP-N-acetylmuramoyl-L-alanyl-D-glutamate synthetase, EC 6.3.2.9
   ATP + D-Glutamate + UDP-N-acetylmuramoyl-L-alanine -> ADP + H+ + phosphate + UDP-N-acetylmuramoyl-L-alanyl-D-glutamate  (cytosol)
   Genes: EC2866350_RS01850

36. UDP-N-acetylmuramoyl-L-alanyl-D-glutamate:L-lysine ligase
   ATP + L-lysine + UDP-N-acetylmuramoyl-L-alanyl-D-glutamate <-> ADP + H+ + phosphate + UDP-N-acetylmuramoyl-L-alanyl-alpha-D-glutamyl-L-lysine  (cytosol)
   Genes: WP_000192748.1 or EC2866350_RS17395

37. UDP-N-acetylmuramoyl-L-alanyl-D-glutamyl-meso-2,6-diaminopimelate synthetase, EC 6.3.2.13
   meso-2,6-Diaminoheptanedioate + ATP + UDP-N-acetylmuramoyl-L-alanyl-D-glutamate -> ADP + H+ + phosphate + UDP-N-acetylmuramoyl-L-alanyl-D-gamma-glutamyl-meso-2,6-diaminopimelate  (cytosol)
   Genes: EC2866350_RS01835

38. UDP-N-acetylmuramoyl-L-alanyl-D-glutamyl-meso-2,6-diaminopimeloyl-D-alanyl-D-alanine synthetase, EC 6.3.2.15
   D-Alanyl-D-alanine + ATP + UDP-N-acetylmuramoyl-L-alanyl-D-gamma-glutamyl-meso-2,6-diaminopimelate -> ADP + H+ + phosphate + UDP-N-acetylmuramoyl-L-alanyl-D-glutamyl-meso-2,6-diaminopimeloyl-D-alanyl-D-alanine  (cytosol)

39. phospho-N-acetylmuramoyl-pentapeptide-transferase (meso-2,6-diaminopimelate), EC 2.7.8.13
   Undecaprenyl phosphate + UDP-N-acetylmuramoyl-L-alanyl-D-glutamyl-meso-2,6-diaminopimeloyl-D-alanyl-D-alanine -> Undecaprenyl-diphospho-N-acetylmuramoyl-L-alanyl-D-glutamyl-meso-2,6-diaminopimeloyl-D-alanyl-D-alanine + UMP  (cytosol)
   Genes: WP_000964131.1 or EC2866350_RS01845

40. UDP-N-acetylglucosamine-N-acetylmuramyl-(pentapeptide)pyrophosphoryl-undecaprenol N-acetylglucosamine transferase, EC 2.4.1.227
   UDP-N-acetyl-alpha-D-glucosamine(2-) + Undecaprenyl-diphospho-N-acetylmuramoyl-L-alanyl-D-glutamyl-meso-2,6-diaminopimeloyl-D-alanyl-D-alanine -> H+ + Undecaprenyl-diphospho-N-acetylmuramoyl-(N-acetylglucosamine)-L-ala-D-glu-meso-2,6-diaminopimeloyl-D-ala-D-ala + UDP  (cytosol)
   Genes: EC2866350_RS01860 or WP_000016559.1

41. glutamine synthetase (uaagmda), EC 6.3.1.2
   ATP + Ammonium + Undecaprenyl-diphospho-N-acetylmuramoyl-(N-acetylglucosamine)-L-ala-D-glu-meso-2,6-diaminopimeloyl-D-ala-D-ala -> ADP + H+ + phosphate + Undecaprenyl-diphospho-N-acetylmuramoyl-(N-acetylglucosamine)-L-alanyl-D-glutaminyl-meso-2,6-diaminopimeloyl-D-alanyl-D-alanine  (cytosol)
   Genes: EC2866350_RS22685

42. Peptidoglycan subunit synthesis
   Peptidoglycan polymer (n-1 subunits) + H+ + Undecaprenyl-diphospho-N-acetylmuramoyl-(N-acetylglucosamine)-L-ala-D-glu-meso-2,6-diaminopimeloyl-D-ala-D-ala -> Peptidoglycan polymer (n subunits) + CO2 + Undecaprenyl diphosphate  (cytosol)
   Genes: EC2866350_RS02160 or EC2866350_RS20295

43. undecaprenyl-diphosphatase, EC 3.6.1.27
   H2O + Undecaprenyl diphosphate -> H+ + phosphate + Undecaprenyl phosphate  (cytosol)
   Genes: EC2866350_RS18655 or WP_001305111.1 or WP_001307079.1

44. UDP-N-acetylglucosamine:undecaprenylphosphate N-acetylglucosamine -1-phosphate transferase, EC 2.7.8.33
   UDP-N-acetyl-alpha-D-glucosamine(2-) + Undecaprenyl phosphate -> UMP + Undecaprenyl diphospho N-acetyl-glucosamine  (cytosol)
   Genes: EC2866350_RS22260

45. phospho-N-acetylmuramoyl-pentapeptide-transferase (gamma-glutamate), EC 2.7.8.13
   UDP-N-acetylmuramoyl-L-alanyl-gamma-D-glutamyl-L-lysyl-D-alanyl-D-alanine + Undecaprenyl phosphate -> Undecaprenyl-diphospho-N-acetylmuramoyl-L-alanyl-gamma-D-glutamyl-L-lysyl-D-alanyl-D-alanine + UMP  (cytosol)
   Genes: WP_000964131.1 or EC2866350_RS01845

46. UDP-N-acetylglucosamine-N-acetylmuramyl-(pentapeptide)pyrophosphoryl-undecaprenol N-acetylglucosamine transferase, EC 2.4.1.227
   Undecaprenyl-diphospho-N-acetylmuramoyl-L-alanyl-gamma-D-glutamyl-L-lysyl-D-alanyl-D-alanine + UDP-N-acetyl-alpha-D-glucosamine(2-) -> H+ + Undecaprenyl-diphospho-N-acetylmuramoyl-(N-acetylglucosamine)-L-alanyl-gamma-D-glutamyl-L-lysyl-D-alanyl-D-alanine + UDP  (cytosol)
   Genes: WP_000016559.1 or EC2866350_RS01860

47. glutamine synthetase (uaaGgla), EC 6.3.1.2
   ATP + Ammonium + Undecaprenyl-diphospho-N-acetylmuramoyl-(N-acetylglucosamine)-L-alanyl-gamma-D-glutamyl-L-lysyl-D-alanyl-D-alanine -> ADP + H+ + phosphate + Undecaprenyl-diphospho-N-acetylmuramoyl-(N-acetylglucosamine)-L-alanyl-D-isoglutaminyl-L-lysyl-D-alanyl-D-alanine  (cytosol)
   Genes: EC2866350_RS22685

48. Undecaprenyl diphosphate synthase, EC 2.5.1.31
   Farnesyl diphosphate + 8 Isopentenyl diphosphate -> 8 Diphosphate + Undecaprenyl diphosphate  (cytosol)
   Genes: EC2866350_RS02275

49. URFGTT, EC 2.1.1.-
   2-Octaprenyl-6-methoxy-1,4-benzoquinone + S-Adenosyl-L-methionine -> 2-Octaprenyl-3-methyl-6-methoxy-1,4-benzoquinone + S-Adenosyl-L-homocysteine + H+  (cytosol)
   Genes: 1116027.3.4384_13.peg

Genes: EC2866350_RS22260, WP_000192748.1, EC2866350_RS17395, EC2866350_RS01845, WP_000964131.1, WP_000769961.1, EC2866350_RS14625, WP_000372364.1, EC2866350_RS14620, WP_000423729.1, EC2866350_RS07970, EC2866350_RS20160, 1116027.3.4291_5_4.peg, EC2866350_RS22685, EC2866350_RS23630, WP_001272796.1, EC2866350_RS18665, EC2866350_RS07405, EC2866350_RS02160, EC2866350_RS20295, 1116027.3.3754_3.peg, EC2866350_RS12765, EC2866350_RS22290, EC2866350_RS22295, WP_001100786.1, EC2866350_RS12810, EC2866350_RS01835, WP_000016559.1, EC2866350_RS01860, EC2866350_RS01850, EC2866350_RS01865, WP_000919231.1, WP_000044868.1, WP_001016682.1, EC2866350_RS02430, EC2866350_RS18655, WP_001305111.1, WP_001307079.1, EC2866350_RS02275, 1116027.3.4384_13.peg

Subsystem: Cell wall biosynthesis